A KEGG organism pathway
Organism: Bacillus licheniformis DSM 13 = ATCC 14580 (Prokaryotes > Bacteria > Bacilli > Bacillus)
The steps and any description are KEGG's general ones. This genome's genes are matched to them by orthology.

Genes:
ddl (BLi00543): D-alanine--D-alanine ligase Ddl [K01921; EC 6.3.2.4]
alr1 (BLi00551): alanine racemase Alr [K01775; EC 5.1.1.1]
alr2 (BLi03274): alanine racemase Alr [K01775; EC 5.1.1.1]
murF (BLi00544): UDP-N-acetylmuramoyl-L-alanyl-D-glutamyl-meso-2,6-diaminopimeloyl-D-alanyl-D-alanine synthase MurF [K01929; EC 6.3.2.10]
mraY (BLi01736): phospho-N-acetylmuramoyl-pentapeptide-transferase MraY [K01000; EC 2.7.8.13]
murG (BLi01739): UDP-N-acetylglucosamine--N-acetylmuramyl-(pentapeptide) pyrophosphoryl-undecaprenol N-acetylglucosamine transferase MurG [K02563; EC 2.4.1.227]
yodJ (BLi02284): putative carboxypeptidase YodJ [K07260; EC 3.4.17.14]

The pathway described above: Vancomycin resistance - Bacillus licheniformis DSM 13 = ATCC 14580
KEGG pathway bld01502
Class: Human Diseases > Drug resistance: antimicrobial
